Organism: Saccharomyces cerevisiae S288C
Source: YMDB

Proteins
Probable 1-acyl-sn-glycerol-3-phosphate acyltransferase (SLC1, YDL052C, P33333); Glycerol-3-phosphate O-acyltransferase 1 (GPT1, YBL011W, P32784); Glycerol-3-phosphate O-acyltransferase 2 (GPT2, YKR067W, P36148); Lysophospholipid acyltransferase (ALE1, YOR175C, Q08548); CDP-diacylglycerol--glycerol-3-phosphate 3-phosphatidyltransferase (PGS1, YCL004W, P25578); Phosphatidate cytidylyltransferase (CDS1, YBR029C, P38221); Cardiolipin synthase (CRD1, YDL142C, Q07560); Lipase 5 (TGL5, YOR081C, Q12043); Lipase 4 (TGL4, YKR089C, P36165); Phosphatidylglycerophosphatase GEP4, mitochondrial (GEP4, YHR100C, P38812); Taz1p (N1NWI7); Cld1p (N1P9W4); Mitochondrial distribution and morphology protein 35 (MDM35, YKL053C-A, O60200); Mitochondrial distribution and morphology protein 10 (MDM10, YAL010C, P18409); Maintenance of mitochondrial morphology protein 1 (MMM1, YLL006W, P41800); Mitochondrial distribution and morphology protein 34 (MDM34, YGL219C, P53083); Phosphatidate cytidylyltransferase, mitochondrial (TAM41, YGR046W, P53230); Protein UPS1, mitochondrial (UPS1, YLR193C, Q05776); Lysophosphatidic acid:oleoyl-CoA acyltransferase 1 (LOA1, YPR139C, Q06508); Mitochondrial distribution and morphology protein 12 (MDM12, YOL009C, Q92328)

Metabolites
Coenzyme A; Glycerol 3-phosphate; Pyrophosphate; LPA(16:0/0:0); Cytidine triphosphate; Palmityl-CoA; Dihydroxyacetone phosphate; Cytidine monophosphate; NADPH; NADP; hexadec-2-enoyl-CoA; palmitoyl-CoA; hydron; water; phosphate; PA(16:0/16:1(9Z)); CL(15:0/15:0/16:1(9Z)/20:1(13Z)); 1-MLCL(0:0/15:0/15:0/16:1(9Z)); 2-MLCL(15:0/15:0/16:1(9Z)/0:0); CDP-DG(15:0/15:0); CDP-DG(16:1(9Z)/20:1(13Z)); PA(15:0/15:0); PGP(15:0/15:0); PG(15:0/15:0); Glycerone phosphate

Reactions of these enzymes among the pathway's metabolites
1. PA(15:0/15:0) + Hydrogen Ion + Cytidine triphosphate => Pyrophosphate + CDP-DG(15:0/15:0); enzyme: Phosphatidate cytidylyltransferase (CDS1), Phosphatidate cytidylyltransferase, mitochondrial (TAM41)
2. CDP-DG(15:0/15:0) + Glycerol 3-phosphate => PGP(15:0/15:0) + Hydrogen Ion + Cytidine monophosphate; enzyme: CDP-diacylglycerol--glycerol-3-phosphate 3-phosphatidyltransferase (PGS1)
3. PGP(15:0/15:0) + Water => Phosphate + PG(15:0/15:0); enzyme: Phosphatidylglycerophosphatase GEP4, mitochondrial (GEP4)
4. PG(15:0/15:0) + CDP-DG(16:1(9Z)/20:1(13Z)) => Cytidine monophosphate + Hydrogen Ion + CL(15:0/15:0/16:1(9Z)/20:1(13Z)); enzyme: Cardiolipin synthase (CRD1)
5. CL(15:0/15:0/16:1(9Z)/20:1(13Z)) => 1-MLCL(0:0/15:0/15:0/16:1(9Z)); enzyme: Cld1p (N1P9W4)
6. 2-MLCL(15:0/15:0/16:1(9Z)/0:0) => CL(15:0/15:0/16:1(9Z)/20:1(13Z)); enzyme: Taz1p (N1NWI7)

Pathway: Cardiolipin Biosynthesis CL(15:0/15:0/16:1(9Z)/20:1(13Z)) (PW011439)